Biosynthesis of amino acids - Neisseria chenwenguii
KEGG pathway nei01230
Organism: Neisseria chenwenguii (Prokaryotes > Bacteria > Betaproteobacteria > Neisseria)
The steps and any description are KEGG's general ones. This genome's genes are matched to them by orthology.
Class: Pathway map

This map presents a modular architecture of the biosynthesis pathways of twenty amino acids, which may be viewed as consisting of the core part and its extensions. The core part is the KEGG module for conversion of three-carbon compounds from glyceraldehyde-3P to pyruvate, together with the pathways around serine and glycine. This KEGG module is the most conserved one in the KEGG MODULE database and is found in almost all the completely sequenced genomes. The extensions are the pathways containing the reaction modules RM001, RM033, RM032, and RM002 for biosynthesis of branched-chain amino acids (left) and basic amino acids (bottom), and the pathways for biosynthesis of histidine and aromatic amino acids (top right). It is interesting to note that the so-called essential amino acids that cannot be synthesized in human and other organisms generally appear in these extensions. Furthermore, the bottom extension of basic amino acids appears to be most divergent containing multiple pathways for lysine biosynthesis and multiple gene sets for arginine biosynthesis.

Valine/isoleucine biosynthesis, pyruvate => valine / 2-oxobutanoate => isoleucine (module M00019, complete in this genome)
1. Pyruvate => (S)-2-Acetolactate. (S)-2-Acetolactate + CO2 <=> 2 Pyruvate (R00226, EC 2.2.1.6). Catalysed by acetolactate synthase I/II/III large subunit: ilvB (BG910_09165); acetolactate synthase I/III small subunit: BG910_09170.
2. (S)-2-Acetolactate <=> 3-Hydroxy-3-methyl-2-oxobutanoic acid (R05071, EC 1.1.1.86). Catalysed by ketol-acid reductoisomerase: BG910_09180.
3. 3-Hydroxy-3-methyl-2-oxobutanoic acid => (R)-2,3-Dihydroxy-3-methylbutanoate. (R)-2,3-Dihydroxy-3-methylbutanoate + NADP+ <=> 3-Hydroxy-3-methyl-2-oxobutanoic acid + NADPH + H+ (R04440, EC 1.1.1.86). Catalysed by ketol-acid reductoisomerase: BG910_09180.
- Alternative to steps 2-3: (S)-2-Acetolactate => (R)-2,3-Dihydroxy-3-methylbutanoate. (R)-2,3-Dihydroxy-3-methylbutanoate + NADP+ <=> (S)-2-Acetolactate + NADPH + H+ (R04439, EC 1.1.1.86). Catalysed by ketol-acid reductoisomerase: BG910_09180.
4. (R)-2,3-Dihydroxy-3-methylbutanoate => 3-Methyl-2-oxobutanoic acid. (R)-2,3-Dihydroxy-3-methylbutanoate <=> 3-Methyl-2-oxobutanoic acid + H2O (R04441, EC 4.2.1.9). Catalysed by dihydroxy-acid dehydratase: BG910_10285.
5. 3-Methyl-2-oxobutanoic acid <=> L-Valine. L-Valine + 2-Oxoglutarate <=> 3-Methyl-2-oxobutanoic acid + L-Glutamate (R01214, EC 2.6.1.42). Catalysed by branched-chain amino acid aminotransferase: BG910_08135.
6. New starting compound: 2-Oxobutanoate => (S)-2-Aceto-2-hydroxybutanoate. Pyruvate + 2-Oxobutanoate <=> (S)-2-Aceto-2-hydroxybutanoate + CO2 (R08648, EC 2.2.1.6). Catalysed by acetolactate synthase I/II/III large subunit: ilvB; acetolactate synthase I/III small subunit: BG910_09170.
7. (S)-2-Aceto-2-hydroxybutanoate <=> (R)-3-Hydroxy-3-methyl-2-oxopentanoate (R05069, EC 1.1.1.86). Catalysed by ketol-acid reductoisomerase: BG910_09180.
8. (R)-3-Hydroxy-3-methyl-2-oxopentanoate => (R)-2,3-Dihydroxy-3-methylpentanoate. (R)-2,3-Dihydroxy-3-methylpentanoate + NADP+ <=> (R)-3-Hydroxy-3-methyl-2-oxopentanoate + NADPH + H+ (R05068, EC 1.1.1.86). Catalysed by ketol-acid reductoisomerase: BG910_09180.
9. (R)-2,3-Dihydroxy-3-methylpentanoate => (S)-3-Methyl-2-oxopentanoic acid. (R)-2,3-Dihydroxy-3-methylpentanoate <=> (S)-3-Methyl-2-oxopentanoic acid + H2O (R05070, EC 4.2.1.9). Catalysed by dihydroxy-acid dehydratase: BG910_10285.
10. (S)-3-Methyl-2-oxopentanoic acid <=> L-Isoleucine. L-Isoleucine + 2-Oxoglutarate <=> (S)-3-Methyl-2-oxopentanoic acid + L-Glutamate (R02199, EC 2.6.1.42). Catalysed by branched-chain amino acid aminotransferase: BG910_08135.

Lysine biosynthesis, succinyl-DAP pathway, aspartate => lysine (module M00016, complete in this genome)
1. L-Aspartate => 4-Phospho-L-aspartate. ATP + L-Aspartate <=> ADP + 4-Phospho-L-aspartate (R00480, EC 2.7.2.4). Catalysed by aspartate kinase: BG910_11400.
2. 4-Phospho-L-aspartate => L-Aspartate 4-semialdehyde. L-Aspartate 4-semialdehyde + Orthophosphate + NADP+ <=> 4-Phospho-L-aspartate + NADPH + H+ (R02291, EC 1.2.1.11). Catalysed by aspartate-semialdehyde dehydrogenase: asd (BG910_05075).
3. L-Aspartate 4-semialdehyde => (2S,4S)-4-Hydroxy-2,3,4,5-tetrahydrodipicolinate. L-Aspartate 4-semialdehyde + Pyruvate <=> (2S,4S)-4-Hydroxy-2,3,4,5-tetrahydrodipicolinate + H2O (R10147, EC 4.3.3.7). Catalysed by 4-hydroxy-tetrahydrodipicolinate synthase: BG910_10915.
4. (2S,4S)-4-Hydroxy-2,3,4,5-tetrahydrodipicolinate => 2,3,4,5-Tetrahydrodipicolinate. 2,3,4,5-Tetrahydrodipicolinate + NAD+ + H2O <=> (2S,4S)-4-Hydroxy-2,3,4,5-tetrahydrodipicolinate + NADH + H+ (R04198, EC 1.17.1.8). Catalysed by 4-hydroxy-tetrahydrodipicolinate reductase: BG910_06745. Alternatively: 2,3,4,5-Tetrahydrodipicolinate + NADP+ + H2O <=> (2S,4S)-4-Hydroxy-2,3,4,5-tetrahydrodipicolinate + NADPH + H+ (R04199, EC 1.17.1.8). Catalysed by 4-hydroxy-tetrahydrodipicolinate reductase: BG910_06745.
5. 2,3,4,5-Tetrahydrodipicolinate => N-Succinyl-2-L-amino-6-oxoheptanedioate. Succinyl-CoA + 2,3,4,5-Tetrahydrodipicolinate + H2O <=> CoA + N-Succinyl-2-L-amino-6-oxoheptanedioate (R04365, EC 2.3.1.117). Catalysed by 2,3,4,5-tetrahydropyridine-2,6-dicarboxylate N-succinyltransferase: dapD (BG910_06770).
6. N-Succinyl-2-L-amino-6-oxoheptanedioate => N-Succinyl-LL-2,6-diaminoheptanedioate. N-Succinyl-LL-2,6-diaminoheptanedioate + 2-Oxoglutarate <=> N-Succinyl-2-L-amino-6-oxoheptanedioate + L-Glutamate (R04475, EC 2.6.1.17). Catalysed by acetylornithine/N-succinyldiaminopimelate aminotransferase: BG910_00130; N-succinyldiaminopimelate aminotransferase: BG910_01440.
7. N-Succinyl-LL-2,6-diaminoheptanedioate => LL-2,6-Diaminoheptanedioate. N-Succinyl-LL-2,6-diaminoheptanedioate + H2O <=> Succinate + LL-2,6-Diaminoheptanedioate (R02734, EC 3.5.1.18). Catalysed by succinyl-diaminopimelate desuccinylase: dapE (BG910_01020).
8. LL-2,6-Diaminoheptanedioate <=> meso-2,6-Diaminoheptanedioate (R02735, EC 5.1.1.7). Catalysed by diaminopimelate epimerase: BG910_01990.
9. meso-2,6-Diaminoheptanedioate => L-Lysine. meso-2,6-Diaminoheptanedioate <=> L-Lysine + CO2 (R00451, EC 4.1.1.20). Catalysed by diaminopimelate decarboxylase: lysA (BG910_08065).

Shikimate pathway, phosphoenolpyruvate + erythrose-4P => chorismate (module M00022, complete in this genome)
1. Phosphoenolpyruvate + D-Erythrose 4-phosphate => 2-Dehydro-3-deoxy-D-arabino-heptonate 7-phosphate. Phosphoenolpyruvate + D-Erythrose 4-phosphate + H2O <=> 2-Dehydro-3-deoxy-D-arabino-heptonate 7-phosphate + Orthophosphate (R01826, EC 2.5.1.54). Catalysed by 3-deoxy-7-phosphoheptulonate synthase: BG910_07430.
2. 2-Dehydro-3-deoxy-D-arabino-heptonate 7-phosphate => 3-Dehydroquinate. 2-Dehydro-3-deoxy-D-arabino-heptonate 7-phosphate <=> 3-Dehydroquinate + Orthophosphate (R03083, EC 4.2.3.4). Catalysed by 3-dehydroquinate synthase: BG910_02970.
3. 3-Dehydroquinate => 3-Dehydroshikimate. 3-Dehydroquinate <=> 3-Dehydroshikimate + H2O (R03084, EC 4.2.1.10). Catalysed by 3-dehydroquinate dehydratase I: BG910_00525.
4. 3-Dehydroshikimate => Shikimate. Shikimate + NADP+ <=> 3-Dehydroshikimate + NADPH + H+ (R02413, EC 1.1.1.25). Catalysed by shikimate dehydrogenase: BG910_08700.
5. Shikimate => Shikimate 3-phosphate. ATP + Shikimate <=> ADP + Shikimate 3-phosphate (R02412, EC 2.7.1.71). Catalysed by shikimate kinase: BG910_02965.
6. Shikimate 3-phosphate => 5-O-(1-Carboxyvinyl)-3-phosphoshikimate. Phosphoenolpyruvate + Shikimate 3-phosphate <=> Orthophosphate + 5-O-(1-Carboxyvinyl)-3-phosphoshikimate (R03460, EC 2.5.1.19). Catalysed by 3-phosphoshikimate 1-carboxyvinyltransferase: aroA (BG910_09650).
7. 5-O-(1-Carboxyvinyl)-3-phosphoshikimate => Chorismate. 5-O-(1-Carboxyvinyl)-3-phosphoshikimate <=> Chorismate + Orthophosphate (R01714, EC 4.2.3.5). Catalysed by chorismate synthase: BG910_08480.

Histidine biosynthesis, PRPP => histidine (module M00026, complete in this genome)
1. 5-Phospho-alpha-D-ribose 1-diphosphate => 1-(5-Phospho-D-ribosyl)-ATP. 1-(5-Phospho-D-ribosyl)-ATP + Diphosphate <=> ATP + 5-Phospho-alpha-D-ribose 1-diphosphate (R01071, EC 2.4.2.17). Catalysed by ATP phosphoribosyltransferase: BG910_08410; ATP phosphoribosyltransferase regulatory subunit: BG910_02065.
2. 1-(5-Phospho-D-ribosyl)-ATP => Phosphoribosyl-AMP. 1-(5-Phospho-D-ribosyl)-ATP + H2O <=> Phosphoribosyl-AMP + Diphosphate (R04035, EC 3.6.1.31). Catalysed by phosphoribosyl-ATP pyrophosphohydrolase: BG910_08350.
3. Phosphoribosyl-AMP => 5-(5-Phospho-D-ribosylaminoformimino)-1-(5-phosphoribosyl)-imidazole-4-carboxamide. Phosphoribosyl-AMP + H2O <=> 5-(5-Phospho-D-ribosylaminoformimino)-1-(5-phosphoribosyl)-imidazole-4-carboxamide (R04037, EC 3.5.4.19). Catalysed by phosphoribosyl-AMP cyclohydrolase: BG910_08355.
4. 5-(5-Phospho-D-ribosylaminoformimino)-1-(5-phosphoribosyl)-imidazole-4-carboxamide <=> N-(5'-Phospho-D-1'-ribulosylformimino)-5-amino-1-(5''-phospho-D-ribosyl)-4-imidazolecarboxamide (R04640, EC 5.3.1.16). Catalysed by phosphoribosylformimino-5-aminoimidazole carboxamide ribotide isomerase: hisA (BG910_08375).
5. N-(5'-Phospho-D-1'-ribulosylformimino)-5-amino-1-(5''-phospho-D-ribosyl)-4-imidazolecarboxamide => D-erythro-1-(Imidazol-4-yl)glycerol 3-phosphate. N-(5'-Phospho-D-1'-ribulosylformimino)-5-amino-1-(5''-phospho-D-ribosyl)-4-imidazolecarboxamide + L-Glutamine <=> D-erythro-1-(Imidazol-4-yl)glycerol 3-phosphate + 1-(5'-Phosphoribosyl)-5-amino-4-imidazolecarboxamide + L-Glutamate (R04558, EC 4.3.2.10). Catalysed by imidazole glycerol-phosphate synthase subunit HisF: BG910_08360; imidazole glycerol-phosphate synthase subunit HisH: hisH (BG910_08380).
6. D-erythro-1-(Imidazol-4-yl)glycerol 3-phosphate => 3-(Imidazol-4-yl)-2-oxopropyl phosphate. D-erythro-1-(Imidazol-4-yl)glycerol 3-phosphate <=> 3-(Imidazol-4-yl)-2-oxopropyl phosphate + H2O (R03457, EC 4.2.1.19). Catalysed by imidazoleglycerol-phosphate dehydratase: BG910_08485.
7. 3-(Imidazol-4-yl)-2-oxopropyl phosphate => L-Histidinol phosphate. L-Histidinol phosphate + 2-Oxoglutarate <=> 3-(Imidazol-4-yl)-2-oxopropyl phosphate + L-Glutamate (R03243, EC 2.6.1.9). Catalysed by histidinol-phosphate aminotransferase: BG910_08490.
8. L-Histidinol phosphate => L-Histidinol. Reaction R03013. No gene is listed for this step.
9. L-Histidinol => L-Histidinal. L-Histidinol + NAD+ <=> L-Histidinal + NADH + H+ (R03012, EC 1.1.1.23). Catalysed by histidinol dehydrogenase: hisD (BG910_08395).
10. L-Histidinal => L-Histidine. L-Histidinal + H2O + NAD+ <=> L-Histidine + NADH + H+ (R01163, EC 1.1.1.23). Catalysed by histidinol dehydrogenase: hisD.

Tryptophan biosynthesis, chorismate => tryptophan (module M00023, complete in this genome)
1. Chorismate => Anthranilate. Chorismate + Ammonia <=> Anthranilate + Pyruvate + H2O (R00985, EC 4.1.3.27). Catalysed by anthranilate synthase component I: BG910_11925; anthranilate synthase component II: BG910_02170. Alternatively: Chorismate + L-Glutamine <=> Anthranilate + Pyruvate + L-Glutamate (R00986, EC 4.1.3.27). Catalysed by anthranilate synthase component I: BG910_11925; anthranilate synthase component II: BG910_02170.
2. Anthranilate => N-(5-Phospho-D-ribosyl)anthranilate. N-(5-Phospho-D-ribosyl)anthranilate + Diphosphate <=> Anthranilate + 5-Phospho-alpha-D-ribose 1-diphosphate (R01073, EC 2.4.2.18). Catalysed by anthranilate phosphoribosyltransferase: trpD (BG910_02175).
3. N-(5-Phospho-D-ribosyl)anthranilate <=> 1-(2-Carboxyphenylamino)-1-deoxy-D-ribulose 5-phosphate (R03509, EC 5.3.1.24). Catalysed by phosphoribosylanthranilate isomerase: BG910_10715.
4. 1-(2-Carboxyphenylamino)-1-deoxy-D-ribulose 5-phosphate => Indoleglycerol phosphate. 1-(2-Carboxyphenylamino)-1-deoxy-D-ribulose 5-phosphate <=> Indoleglycerol phosphate + CO2 + H2O (R03508, EC 4.1.1.48). Catalysed by indole-3-glycerol phosphate synthase: BG910_04375.
5. Indoleglycerol phosphate => L-Tryptophan. L-Serine + Indoleglycerol phosphate <=> L-Tryptophan + D-Glyceraldehyde 3-phosphate + H2O (R02722, EC 4.2.1.20). Catalysed by tryptophan synthase alpha chain: BG910_02255; tryptophan synthase beta chain: trpB (BG910_11390).

Glycolysis, core module involving three-carbon compounds (module M00002, complete in this genome)
1. Glycerone phosphate <=> D-Glyceraldehyde 3-phosphate. D-Glyceraldehyde 3-phosphate <=> Glycerone phosphate (R01015, EC 5.3.1.1). Catalysed by triosephosphate isomerase (TIM): BG910_03355.
2. D-Glyceraldehyde 3-phosphate <=> 3-Phospho-D-glyceroyl phosphate. D-Glyceraldehyde 3-phosphate + Orthophosphate + NAD+ <=> 3-Phospho-D-glyceroyl phosphate + NADH + H+ (R01061, EC 1.2.1.12). Catalysed by glyceraldehyde 3-phosphate dehydrogenase (phosphorylating): gap (BG910_05860), gap (BG910_07625).
3. 3-Phospho-D-glyceroyl phosphate <=> 3-Phospho-D-glycerate. ATP + 3-Phospho-D-glycerate <=> ADP + 3-Phospho-D-glyceroyl phosphate (R01512, EC 2.7.2.3). Catalysed by phosphoglycerate kinase: pgk (BG910_05610).
4. 3-Phospho-D-glycerate <=> 2-Phospho-D-glycerate. 2-Phospho-D-glycerate <=> 3-Phospho-D-glycerate (R01518, EC 5.4.2.11). Catalysed by 2,3-bisphosphoglycerate-dependent phosphoglycerate mutase: gpmA (BG910_06700).
5. 2-Phospho-D-glycerate <=> Phosphoenolpyruvate. 2-Phospho-D-glycerate <=> Phosphoenolpyruvate + H2O (R00658, EC 4.2.1.11). Catalysed by enolase 1/2/3: BG910_02230.
6. Phosphoenolpyruvate => Pyruvate. ATP + Pyruvate <=> ADP + Phosphoenolpyruvate (R00200, EC 2.7.1.40). Catalysed by pyruvate kinase: pyk (BG910_06110).

Threonine biosynthesis, aspartate => homoserine => threonine (module M00018, complete in this genome)
1. L-Aspartate => 4-Phospho-L-aspartate. Reaction R00480 (BG910_11400), as in step 1 of module M00016.
2. 4-Phospho-L-aspartate => L-Aspartate 4-semialdehyde. Reaction R02291 (asd), as in step 2 of module M00016.
3. L-Aspartate 4-semialdehyde => L-Homoserine. L-Homoserine + NAD+ <=> L-Aspartate 4-semialdehyde + NADH + H+ (R01773, EC 1.1.1.3). Catalysed by homoserine dehydrogenase: BG910_00300. Alternatively: L-Homoserine + NADP+ <=> L-Aspartate 4-semialdehyde + NADPH + H+ (R01775, EC 1.1.1.3). Catalysed by homoserine dehydrogenase: BG910_00300.
4. L-Homoserine => O-Phospho-L-homoserine. ATP + L-Homoserine <=> ADP + O-Phospho-L-homoserine (R01771, EC 2.7.1.39). Catalysed by homoserine kinase type II: thrB (BG910_07585).
5. O-Phospho-L-homoserine => L-Threonine. O-Phospho-L-homoserine + H2O <=> L-Threonine + Orthophosphate (R01466, EC 4.2.3.1). Catalysed by threonine synthase: BG910_00405.

Ornithine biosynthesis, glutamate => ornithine (module M00028, complete in this genome)
1. L-Glutamate => N-Acetyl-L-glutamate. Acetyl-CoA + L-Glutamate <=> CoA + N-Acetyl-L-glutamate (R00259, EC 2.3.1.1). Catalysed by glutamate N-acetyltransferase / amino-acid N-acetyltransferase: BG910_07635; amino-acid N-acetyltransferase: argA (BG910_05015).
2. N-Acetyl-L-glutamate => N-Acetyl-L-glutamate 5-phosphate. ATP + N-Acetyl-L-glutamate <=> ADP + N-Acetyl-L-glutamate 5-phosphate (R02649, EC 2.7.2.8). Catalysed by acetylglutamate kinase: argB (BG910_11935).
3. N-Acetyl-L-glutamate 5-phosphate => N-Acetyl-L-glutamate 5-semialdehyde. N-Acetyl-L-glutamate 5-semialdehyde + Orthophosphate + NADP+ <=> N-Acetyl-L-glutamate 5-phosphate + NADPH + H+ (R03443, EC 1.2.1.38). Catalysed by N-acetyl-gamma-glutamyl-phosphate reductase: BG910_03530.
4. N-Acetyl-L-glutamate 5-semialdehyde => N-Acetylornithine. N-Acetylornithine + 2-Oxoglutarate <=> N-Acetyl-L-glutamate 5-semialdehyde + L-Glutamate (R02283, EC 2.6.1.11). Catalysed by acetylornithine/N-succinyldiaminopimelate aminotransferase: BG910_00130.
5. N-Acetylornithine => L-Ornithine. N-Acetylornithine + L-Glutamate <=> L-Ornithine + N-Acetyl-L-glutamate (R02282, EC 2.3.1.35). Catalysed by glutamate N-acetyltransferase / amino-acid N-acetyltransferase: BG910_07635.

Pentose phosphate pathway, non-oxidative phase, fructose-6P => ribose-5P (module M00007, complete in this genome)
1. D-Fructose 6-phosphate + D-Glyceraldehyde 3-phosphate <=> D-Erythrose 4-phosphate + D-Xylulose 5-phosphate (R01067, EC 2.2.1.1). Catalysed by transketolase: tkt (BG910_08945).
2. D-Erythrose 4-phosphate + D-Fructose 6-phosphate <=> Sedoheptulose 7-phosphate + D-Glyceraldehyde 3-phosphate. Sedoheptulose 7-phosphate + D-Glyceraldehyde 3-phosphate <=> D-Erythrose 4-phosphate + D-Fructose 6-phosphate (R08575, EC 2.2.1.2). Catalysed by transaldolase: tal (BG910_06680).
3. Sedoheptulose 7-phosphate + D-Glyceraldehyde 3-phosphate <=> D-Ribose 5-phosphate + D-Xylulose 5-phosphate (R01641, EC 2.2.1.1). Catalysed by transketolase: tkt.
4. D-Xylulose 5-phosphate <=> D-Ribulose 5-phosphate. D-Ribulose 5-phosphate <=> D-Xylulose 5-phosphate (R01529, EC 5.1.3.1). Catalysed by ribulose-phosphate 3-epimerase: BG910_00875.
5. D-Ribulose 5-phosphate <=> D-Ribose 5-phosphate. D-Ribose 5-phosphate <=> D-Ribulose 5-phosphate (R01056, EC 5.3.1.6). Catalysed by ribose 5-phosphate isomerase A: BG910_00890.

Phenylalanine biosynthesis, chorismate => phenylpyruvate => phenylalanine (module M00024, complete in this genome)
1. Chorismate <=> Prephenate (R01715, EC 5.4.99.5). Catalysed by chorismate mutase / prephenate dehydratase: pheA (BG910_03160).
2. Prephenate => Phenylpyruvate. Prephenate <=> Phenylpyruvate + H2O + CO2 (R01373, EC 4.2.1.51). Catalysed by chorismate mutase / prephenate dehydratase: pheA.
3. Phenylpyruvate => L-Phenylalanine. L-Phenylalanine + 2-Oxoglutarate <=> Phenylpyruvate + L-Glutamate (R00694, EC 2.6.1.1, 2.6.1.57, 2.6.1.9). Catalysed by aspartate aminotransferase: BG910_02715; histidinol-phosphate aminotransferase: BG910_08490; aromatic-amino-acid transaminase: BG910_09080.

Tyrosine biosynthesis, chorismate => HPP => tyrosine (module M00025, complete in this genome)
1. Chorismate => Prephenate. Reaction R01715 (pheA), as in step 1 of module M00024.
2. Prephenate => 3-(4-Hydroxyphenyl)pyruvate. Prephenate + NAD+ <=> 3-(4-Hydroxyphenyl)pyruvate + CO2 + NADH + H+ (R01728, EC 1.3.1.12). Catalysed by prephenate dehydrogenase: BG910_07150.
3. 3-(4-Hydroxyphenyl)pyruvate => L-Tyrosine. L-Tyrosine + 2-Oxoglutarate <=> 3-(4-Hydroxyphenyl)pyruvate + L-Glutamate (R00734, EC 2.6.1.1, 2.6.1.57, 2.6.1.9). Catalysed by aspartate aminotransferase: BG910_02715; histidinol-phosphate aminotransferase: BG910_08490; aromatic-amino-acid transaminase: BG910_09080.

Citrate cycle, first carbon oxidation, oxaloacetate => 2-oxoglutarate (module M00010, complete in this genome)
1. Oxaloacetate + Acetyl-CoA => Citrate. Citrate + CoA <=> Acetyl-CoA + H2O + Oxaloacetate (R00351, EC 2.3.3.1). Catalysed by citrate synthase: gltA (BG910_01940).
2. Citrate => Isocitrate. Citrate <=> cis-Aconitate + H2O (R01325, EC 4.2.1.3). Catalysed by aconitate hydratase 2 / 2-methylisocitrate dehydratase: acnB (BG910_09890). Then: Isocitrate <=> cis-Aconitate + H2O (R01900, EC 4.2.1.3). Catalysed by aconitate hydratase 2 / 2-methylisocitrate dehydratase: acnB. Alternatively: Citrate <=> Isocitrate (R01324, EC 4.2.1.3). Catalysed by aconitate hydratase 2 / 2-methylisocitrate dehydratase: acnB.
3. Isocitrate => 2-Oxoglutarate. Isocitrate + NADP+ <=> Oxalosuccinate + NADPH + H+ (R01899, EC 1.1.1.42). Catalysed by isocitrate dehydrogenase: BG910_02305. Then: Oxalosuccinate <=> 2-Oxoglutarate + CO2 (R00268, EC 1.1.1.42). Catalysed by isocitrate dehydrogenase: BG910_02305. Alternatively: Isocitrate + NADP+ <=> 2-Oxoglutarate + CO2 + NADPH + H+ (R00267, EC 1.1.1.42). Catalysed by isocitrate dehydrogenase: BG910_02305.

Proline biosynthesis, glutamate => proline (module M00015, complete in this genome)
1. L-Glutamate => L-Glutamyl 5-phosphate. ATP + L-Glutamate <=> ADP + L-Glutamyl 5-phosphate (R00239, EC 2.7.2.11). Catalysed by glutamate 5-kinase: BG910_05290.
2. L-Glutamyl 5-phosphate => L-Glutamate 5-semialdehyde. L-Glutamate 5-semialdehyde + Orthophosphate + NADP+ <=> L-Glutamyl 5-phosphate + NADPH + H+ (R03313, EC 1.2.1.41). Catalysed by glutamate-5-semialdehyde dehydrogenase: BG910_09595.
3. L-Glutamate 5-semialdehyde => (S)-1-Pyrroline-5-carboxylate. L-Glutamate 5-semialdehyde <=> (S)-1-Pyrroline-5-carboxylate + H2O (R03314). Non-enzymatic.
4. (S)-1-Pyrroline-5-carboxylate => L-Proline. L-Proline + NADP+ <=> (S)-1-Pyrroline-5-carboxylate + NADPH + H+ (R01251, EC 1.5.1.2). Catalysed by pyrroline-5-carboxylate reductase: BG910_05810.

Arginine biosynthesis, ornithine => arginine (module M00844, complete in this genome)
1. Carbamoyl phosphate + L-Ornithine => L-Citrulline. Carbamoyl phosphate + L-Ornithine <=> Orthophosphate + L-Citrulline (R01398, EC 2.1.3.3). Catalysed by ornithine carbamoyltransferase: BG910_01010.
2. L-Citrulline + L-Aspartate => N-(L-Arginino)succinate. ATP + L-Citrulline + L-Aspartate <=> AMP + Diphosphate + N-(L-Arginino)succinate (R01954, EC 6.3.4.5). Catalysed by argininosuccinate synthase: BG910_06940.
3. N-(L-Arginino)succinate => L-Arginine + Fumarate. N-(L-Arginino)succinate <=> Fumarate + L-Arginine (R01086, EC 4.3.2.1). Catalysed by argininosuccinate lyase: argH (BG910_02390).

Cysteine biosynthesis, serine => cysteine (module M00021, complete in this genome)
1. L-Serine => O-Acetyl-L-serine. L-Serine + Acetyl-CoA <=> O-Acetyl-L-serine + CoA (R00586, EC 2.3.1.30). Catalysed by serine O-acetyltransferase: cysE (BG910_09780).
2. O-Acetyl-L-serine + Hydrogen sulfide => L-Cysteine. O-Acetyl-L-serine + Hydrogen sulfide <=> L-Cysteine + Acetate (R00897, EC 2.5.1.47). Catalysed by cysteine synthase: cysK (BG910_01980).

Methionine biosynthesis, aspartate => homoserine => methionine (module M00017, partly present)
1. L-Aspartate => 4-Phospho-L-aspartate. Reaction R00480 (BG910_11400), as in step 1 of module M00016.
2. 4-Phospho-L-aspartate => L-Aspartate 4-semialdehyde. Reaction R02291 (asd), as in step 2 of module M00016.
3. L-Aspartate 4-semialdehyde => L-Homoserine. Reaction R01773 (BG910_00300), as in step 3 of module M00018. Alternatively: Reaction R01775 (BG910_00300), as in step 3 of module M00018.
4. L-Homoserine => O-Succinyl-L-homoserine. Succinyl-CoA + L-Homoserine <=> CoA + O-Succinyl-L-homoserine (R01777, EC 2.3.1.46). Catalysed by homoserine O-acetyltransferase/O-succinyltransferase: BG910_09450.
5. O-Succinyl-L-homoserine => L-Cystathionine. O-Succinyl-L-homoserine + L-Cysteine <=> L-Cystathionine + Succinate (R03260, EC 2.5.1.48). Catalysed by cystathionine gamma-synthase: BG910_02130.
6. From the product of step 3: L-Homoserine => O-Phospho-L-homoserine. Reaction R01771 (thrB), as in step 4 of module M00018.
7. O-Phospho-L-homoserine => L-Cystathionine. Reaction R13363. No gene is listed for this step.
8. L-Cystathionine => L-Homocysteine. Reaction R01286. No gene is listed for this step.
9. L-Homocysteine => L-Methionine. 5-Methyltetrahydropteroyltri-L-glutamate + L-Homocysteine <=> Tetrahydropteroyltri-L-glutamate + L-Methionine (R04405, EC 2.1.1.14). Catalysed by 5-methyltetrahydropteroyltriglutamate--homocysteine methyltransferase: BG910_02430.

Isoleucine biosynthesis, pyruvate => 2-oxobutanoate (module M00535, partly present)
1. Pyruvate => (R)-2-Methylmalate. Reaction R07399. No gene is listed for this step.
2. (R)-2-Methylmalate => 2-Methylmaleate. (R)-2-Methylmalate <=> 2-Methylmaleate + H2O (R03896, EC 4.2.1.35). Catalysed by 3-isopropylmalate/(R)-2-methylmalate dehydratase large subunit: leuC (BG910_10050); 3-isopropylmalate/(R)-2-methylmalate dehydratase small subunit: leuD (BG910_10030).
3. 2-Methylmaleate => D-erythro-3-Methylmalate. 2-Methylmaleate + H2O <=> D-erythro-3-Methylmalate (R03898, EC 4.2.1.35). Catalysed by 3-isopropylmalate/(R)-2-methylmalate dehydratase large subunit: leuC; 3-isopropylmalate/(R)-2-methylmalate dehydratase small subunit: leuD.
4. D-erythro-3-Methylmalate => 2-Oxobutanoate. 2-Oxobutanoate + CO2 + NADH + H+ <=> D-erythro-3-Methylmalate + NAD+ (R00994, EC 1.1.1.85). Catalysed by 3-isopropylmalate dehydrogenase: leuB (BG910_10020).

Cysteine biosynthesis, methionine => cysteine (module M00609, partly present)
1. L-Methionine => S-Adenosyl-L-methionine. Orthophosphate + Diphosphate + S-Adenosyl-L-methionine <=> ATP + L-Methionine + H2O (R00177, EC 2.5.1.6). Catalysed by S-adenosylmethionine synthetase: BG910_09790.
2. S-Adenosyl-L-methionine => S-Adenosyl-L-homocysteine. Reaction R10404. No gene is listed for this step.
3. S-Adenosyl-L-homocysteine => S-Ribosyl-L-homocysteine. S-Adenosyl-L-homocysteine + H2O <=> S-Ribosyl-L-homocysteine + Adenine (R00194, EC 3.2.2.9). Catalysed by adenosylhomocysteine nucleosidase: BG910_00585.
4. S-Ribosyl-L-homocysteine => L-Homocysteine. S-Ribosyl-L-homocysteine <=> (S)-4,5-Dihydroxypentane-2,3-dione + L-Homocysteine (R01291, EC 4.4.1.21). Catalysed by S-ribosylhomocysteine lyase: BG910_08080.
5. L-Homocysteine => L-Cystathionine. Reaction R10305. No gene is listed for this step.
6. L-Cystathionine => L-Cysteine. Reaction R01001. No gene is listed for this step.

Serine biosynthesis, glycerate-3P => serine (module M00020, partly present)
1. 3-Phospho-D-glycerate <=> 3-Phosphonooxypyruvate. Reaction R01513. No gene is listed for this step.
2. 3-Phosphonooxypyruvate <=> O-Phospho-L-serine. O-Phospho-L-serine + 2-Oxoglutarate <=> 3-Phosphonooxypyruvate + L-Glutamate (R04173, EC 2.6.1.52). Catalysed by phosphoserine aminotransferase: serC (BG910_01655).
3. O-Phospho-L-serine => L-Serine. O-Phospho-L-serine + H2O <=> L-Serine + Orthophosphate (R00582, EC 3.1.3.3). Catalysed by phosphoserine phosphatase: serB (BG910_08430).

Further reactions
- L-Threonine => 2-Oxobutanoate. L-Threonine <=> 2-Oxobutanoate + Ammonia (R00996, EC 4.3.1.19). Catalysed by threonine dehydratase: ilvA (BG910_09440).
- D-Fructose 1,6-bisphosphate <=> D-Glyceraldehyde 3-phosphate. D-Fructose 1,6-bisphosphate <=> Glycerone phosphate + D-Glyceraldehyde 3-phosphate (R01068, EC 4.1.2.13). Catalysed by fructose-bisphosphate aldolase, class II: BG910_04060.
- Prephenate => L-Arogenate. Oxaloacetate + L-Arogenate <=> L-Aspartate + Prephenate (R01731, EC 2.6.1.57). Catalysed by aromatic-amino-acid transaminase: BG910_09080.
- L-Arogenate => L-Phenylalanine. L-Arogenate <=> L-Phenylalanine + H2O + CO2 (R00691, EC 4.2.1.51). Catalysed by chorismate mutase / prephenate dehydratase: pheA.
- D-Ribose 5-phosphate => 5-Phospho-alpha-D-ribose 1-diphosphate. ATP + D-Ribose 5-phosphate <=> AMP + 5-Phospho-alpha-D-ribose 1-diphosphate (R01049, EC 2.7.6.1). Catalysed by ribose-phosphate pyrophosphokinase: BG910_10760.
- L-Aspartate 4-semialdehyde => L-2,4-Diaminobutanoate. L-Glutamate + L-Aspartate 4-semialdehyde <=> 2-Oxoglutarate + L-2,4-Diaminobutanoate (R06977, EC 2.6.1.76). Catalysed by diaminobutyrate-2-oxoglutarate transaminase: BG910_10235.
- 3-Methyl-2-oxobutanoic acid => alpha-Isopropylmalate. alpha-Isopropylmalate + CoA <=> Acetyl-CoA + 3-Methyl-2-oxobutanoic acid + H2O (R01213, EC 2.3.3.13). Catalysed by 2-isopropylmalate synthase: BG910_10265.
- alpha-Isopropylmalate => (2R,3S)-3-Isopropylmalate. (2R,3S)-3-Isopropylmalate <=> alpha-Isopropylmalate (R10170, EC 4.2.1.33). Catalysed by 3-isopropylmalate/(R)-2-methylmalate dehydratase large subunit: leuC; 3-isopropylmalate/(R)-2-methylmalate dehydratase small subunit: leuD.
- (2R,3S)-3-Isopropylmalate => 4-Methyl-2-oxopentanoate. (2R,3S)-3-Isopropylmalate + NAD+ <=> 4-Methyl-2-oxopentanoate + CO2 + NADH + H+ (R10052, EC 1.1.1.85). Catalysed by 3-isopropylmalate dehydrogenase: leuB.
- L-Aspartate <=> Oxaloacetate. L-Aspartate + 2-Oxoglutarate <=> Oxaloacetate + L-Glutamate (R00355, EC 2.6.1.1). Catalysed by aspartate aminotransferase: BG910_02715.
- L-Glutamate => L-Glutamine. ATP + L-Glutamate + Ammonia <=> ADP + Orthophosphate + L-Glutamine (R00253, EC 6.3.1.2). Catalysed by glutamine synthetase: glnA (BG910_08705).
- Glycine <=> L-Serine. 5,10-Methylenetetrahydrofolate + Glycine + H2O <=> Tetrahydrofolate + L-Serine (R00945, EC 2.1.2.1). Catalysed by glycine hydroxymethyltransferase: glyA (BG910_11500).
- L-Serine => Pyruvate. L-Serine <=> Pyruvate + Ammonia (R00220, EC 4.3.1.17, 4.3.1.19). Catalysed by L-serine dehydratase: BG910_10555; threonine dehydratase: ilvA.
- 2-Oxoglutarate <=> L-Glutamate. L-Alanine + 2-Oxoglutarate <=> Pyruvate + L-Glutamate (R00258, EC 2.6.1.2). Catalysed by alanine-synthesizing transaminase: BG910_00260.
- (S)-1-Pyrroline-5-carboxylate => L-Proline. L-Proline + NAD+ <=> (S)-1-Pyrroline-5-carboxylate + NADH + H+ (R01248, EC 1.5.1.2). Catalysed by pyrroline-5-carboxylate reductase: BG910_05810.
- O-Phospho-L-serine => L-Cysteine. O-Phospho-L-serine + Hydrogen sulfide <=> L-Cysteine + Orthophosphate (R07274, EC 2.5.1.47). Catalysed by cysteine synthase: cysK.
- L-Histidinol => L-Histidine. L-Histidinol + 2 NAD+ + H2O <=> L-Histidine + 2 NADH + 2 H+ (R01158, EC 1.1.1.23). Catalysed by histidinol dehydrogenase: hisD.
- L-Leucine <=> 4-Methyl-2-oxopentanoate. L-Leucine + 2-Oxoglutarate <=> 4-Methyl-2-oxopentanoate + L-Glutamate (R01090, EC 2.6.1.42). Catalysed by branched-chain amino acid aminotransferase: BG910_08135.

Modules complete in this genome
- Valine/isoleucine biosynthesis, pyruvate => valine / 2-oxobutanoate => isoleucine (M00019)
- Cysteine biosynthesis, serine => cysteine (M00021)
- Shikimate pathway, phosphoenolpyruvate + erythrose-4P => chorismate (M00022)
- Tryptophan biosynthesis, chorismate => tryptophan (M00023)
- Phenylalanine biosynthesis, chorismate => phenylpyruvate => phenylalanine (M00024)
- Tyrosine biosynthesis, chorismate => HPP => tyrosine (M00025)
- Histidine biosynthesis, PRPP => histidine (M00026)
- Ornithine biosynthesis, glutamate => ornithine (M00028)
- Citrate cycle, first carbon oxidation, oxaloacetate => 2-oxoglutarate (M00010)
- Glycolysis, core module involving three-carbon compounds (M00002)
- PRPP biosynthesis, ribose-5P => PRPP (M00005)
- Pentose phosphate pathway, non-oxidative phase, fructose-6P => ribose-5P (M00007)
- Proline biosynthesis, glutamate => proline (M00015)
- Lysine biosynthesis, succinyl-DAP pathway, aspartate => lysine (M00016)
- Threonine biosynthesis, aspartate => homoserine => threonine (M00018)
- Isoleucine biosynthesis, threonine => 2-oxobutanoate => isoleucine (M00570)
- Leucine biosynthesis, 2-oxoisovalerate => 2-oxoisocaproate (M00432)
- Arginine biosynthesis, ornithine => arginine (M00844)
